Sulfur metabolism in Escherichia coli str K 12 substr DH10B
Subsystem of AGORA2 Escherichia coli str K 12 substr DH10B, a genome-scale metabolic model of Escherichia coli str K 12 substr DH10B, version 2.01. It holds 7 reactions and 9 genes.

1. Sulfate adenyltransferase (SADT2), EC 2.7.7.4
   ATP + GTP + H2O + sulfate → 5-adenylyl sulfate(2-) + GDP + phosphate + Diphosphate  (cytosol)
   Genes: ECDH10B_RS14825 and ECDH10B_RS14830

2. Taurine dioxygenase (TAUDO), EC 1.14.11.17
   2-Oxoglutarate + O2 + Taurine → Aminoacetaldehyde + CO2 + H+ + Sulfite + Succinate  (cytosol)
   Genes: ECDH10B_RS01655

3. sulfite reductase (NADPH2) (SULRi), EC 1.8.1.2
   5 H+ + 3 NADPH + Sulfite → 3 H2O + Hydrogen sulfide + 3 NADP+  (cytosol)
   Genes: 316385.7.2954_14.peg or 316385.7.2955_15.peg

4. Thiosulfate Sulfurtransferase (THSFST), EC 2.8.1.1
   hydrogen cyanide + thiosulfate(2-) ⇌ H+ + Sulfite + thiocyanate  (cytosol)
   Genes: ECDH10B_RS18295

5. FMN-dependent monooxygenase taurine (TFMO2)
   Reduced FMN + O2 + Taurine → Aminoacetaldehyde + FMN + H2O + H+ + Sulfite  (cytosol)
   Genes: ECDH10B_RS05155

6. AMP,sulfite:thioredoxin-disulfide oxidoreductase(adenosine-5-phosphosulfate-forming) (PAAMOR), EC 1.8.4.10
   H2O + Phosphoadenosine phosphosulfate + Reduced thioredoxin → AMP + 2 H+ + phosphate + Sulfite + Oxidized thioredoxin  (cytosol)
   Genes: ECDH10B_RS14880 and unknown gene

7. Thioredoxin reductase (EC 1.8.1.9) (TRDRr)
   H+ + NADPH + Oxidized thioredoxin ⇌ NADP+ + Reduced thioredoxin  (cytosol)
   Genes: ECDH10B_RS04915

Genes: ECDH10B_RS14880, ECDH10B_RS14825, ECDH10B_RS14830, 316385.7.2954_14.peg, 316385.7.2955_15.peg, ECDH10B_RS01655, ECDH10B_RS05155, ECDH10B_RS18295, ECDH10B_RS04915